AGORA2 Acinetobacter baumannii NIPH 146: Glycerophospholipid metabolism (part 1 of 2)
Organism: Acinetobacter baumannii NIPH 146
182 reactions and 25 genes.

- 14-methyl-hexa-decanoyl-ACP + CoA <-> acyl carrier protein + fa12coa,Anteiso-C17:0 CoA Anteisoheptadecanoyl-CoA in the cytosol. 14-methyl-hexa-decanoyl-ACP[acyl-carrier-protein] transferase (EC 2.3.1.180), encoded by F979_RS14205 or F979_RS10570.
- 2-methylbutanoyl-CoA(4-) + acyl carrier protein <-> 2-methylbutanoyl-ACP,2-methylbutyryl-ACP + CoA in the cytosol. 2-methylbutanoyl-CoA[acyl-carrier-protein] transferase (EC 2.3.1.180), encoded by F979_RS14205 or F979_RS10570.
- 12-methyl-tetra-decanoyl-ACP + CoA <-> acyl carrier protein + fa4coa,Anteiso-C15:0 CoA Anteisopentadecanoyl-CoA in the cytosol. 12-methyl-tetra-decanoyl-ACP[acyl-carrier-protein] transferase (EC 2.3.1.180), encoded by F979_RS14205 or F979_RS10570.
- acyl carrier protein + isobutyryl-CoA(4-) <-> 2-methylpropionyl-ACP,isobutyryl-ACP + CoA in the cytosol. 2-methylpropionyl-CoA[acyl-carrier-protein] transferase (EC 2.3.1.180), encoded by F979_RS10570 or F979_RS14205.
- 14-methyl-pentadecanoyl-ACP + CoA <-> acyl carrier protein + fa6coa,Iso-C16:0 CoA Isohexadecanoyl-CoA in the cytosol. 14-methyl-pentadecanoyl-ACP[acyl-carrier-protein] transferase (EC 2.3.1.180), encoded by F979_RS14205 or F979_RS10570.
- 15-methyl-hexa-decanoyl-ACP + CoA <-> acyl carrier protein + fa11coa, Iso-C17:0 CoA Isoheptadecanoyl-CoA in the cytosol. 15-methyl-hexa-decanoyl-ACP[acyl-carrier-protein] transferase (EC 2.3.1.180), encoded by F979_RS14205 or F979_RS10570.
- 13-methyl-tetra-decanoyl-ACP + CoA <-> acyl carrier protein + fa3coa,Iso-C15:0 CoA Isopentadecanoyl-CoA in the cytosol. 13-methyl-tetra-decanoyl-ACP[acyl-carrier-protein] transferase (EC 2.3.1.180), encoded by F979_RS10570 or F979_RS14205.
- 12-methyl-tridecanoyl-ACP + CoA <-> acyl carrier protein + fa1coa,Iso-C14:0 CoA Isotetradecanoyl-CoA in the cytosol. 12-methyl-tridecanoyl-ACP[acyl-carrier-protein] transferase (EC 2.3.1.180), encoded by F979_RS14205 or F979_RS10570.
- acyl carrier protein + Isovaleryl-CoA <-> 3-methylbutanoyl-ACP,isovaleryl-ACP + CoA in the cytosol. 3-methylbutanoyl-CoA[acyl-carrier-protein] transferase (EC 2.3.1.180), encoded by F979_RS14205 or F979_RS10570.
- CoA + Palmitoyl-ACP (n-C16:0ACP) <-> acyl carrier protein + Palmitoyl-CoA (n-C16:0CoA) in the cytosol. hexadecanoyl-ACP[acyl-carrier-protein] transferase (EC 2.3.1.180), encoded by F979_RS10570 or F979_RS14205.
- CoA + Octadecanoyl-ACP (n-C18:0ACP) <-> acyl carrier protein + Stearoyl-CoA (n-C18:0CoA) in the cytosol. stearyl-ACP[acyl-carrier-protein] transferase (EC 2.3.1.180), encoded by F979_RS10570 or F979_RS14205.
- CoA + Myristoyl-ACP (n-C14:0ACP) <-> acyl carrier protein + Tetradecanoyl-CoA (n-C14:0CoA) in the cytosol. tetradecanoyl-ACP[acyl-carrier-protein] transferase (EC 2.3.1.180), encoded by F979_RS10570 or F979_RS14205.
- 1-tetradecanoyl-sn-glycerol 3-phosphate + Tetradecanoyl-CoA (n-C14:0CoA) -> CoA + 1,2-ditetradecanoyl-sn-glycerol 3-phosphate in the cytosol. myristoyl-1-acylglycerol-3-phosphate O-acyltransferase (EC 2.3.1.51), encoded by F979_RS21485 or F979_RS22410.
- CTP + H+ + 1,2-ditetradecanoyl-sn-glycerol 3-phosphate -> CDP-1,2-ditetradecanoylglycerol + Diphosphate in the cytosol. CDP-diacylglycerol synthetase (n-C14:0) (EC 2.7.7.41), encoded by F979_RS17315.
- CDP-1,2-ditetradecanoylglycerol + Glycerol 3-phosphate -> CMP + H+ + Phosphatidylglycerophosphate (ditetradecanoyl, n-C14:0) in the cytosol. Phosphatidylglycerol synthase (n-C14:0) (EC 2.7.8.5), encoded by F979_RS08395.
- H2O + Phosphatidylglycerophosphate (ditetradecanoyl, n-C14:0) -> Phosphatidylglycerol (ditetradecanoyl, n-C14:0) + phosphate in the cytosol. phosphatidylglycerol phosphate phosphatase (n-C14:0) (EC 3.1.3.27), encoded by F979_RS06215.
- 2 Phosphatidylglycerol (ditetradecanoyl, n-C14:0) <-> cardiolipin (tetratetradecanoyl, n-C14:0) + Glycerol in the cytosol. myristoyl-cardiolipin synthase (EC 2.7.8.-), encoded by F979_RS15880 or F979_RS22405.
- 2 Phosphatidylglycerol (dihexadecanoyl, n-C16:0) <-> cardiolipin (tetrahexadecanoyl, n-C16:0) + Glycerol in the cytosol. palmitoyl-cardiolipin synthase (EC 2.7.8.-), encoded by F979_RS22405 or F979_RS15880.
- 2 Phosphatidylglycerol (dioctadecanoyl, n-C18:0) <-> cardiolipin (tetraoctadecanoyl, n-C18:0) + Glycerol in the cytosol. stearoyl-cardiolipin synthase (EC 2.7.8.-), encoded by F979_RS15880 or F979_RS22405.
- 2 Phosphatidylglycerol (12-methyl-tetradecanoyl, anteiso-C15) <-> cardiolipin (12-methyl-tetradecanoyl, anteiso-C15) + Glycerol in the cytosol. anteisopentadecanoyl-cardiolipin synthase (EC 2.7.8.-), encoded by F979_RS15880 or F979_RS22405.
- 2 Phosphatidylglycerol (14-methyl-hexadecanoyl, anteiso-C17) <-> cardiolipin (14-methyl-hexadecanoyl, anteiso-C17) + Glycerol in the cytosol. anteisoheptadecanoyl-cardiolipin synthase (EC 2.7.8.-), encoded by F979_RS15880 or F979_RS22405.
- 2 Phosphatidylglycerol (12-methyltridecanoyl, iso-C14) <-> cardiolipin (12-methyl-tridecanoyl, iso-C14) + Glycerol in the cytosol. isotetradecanoyl-cardiolipin synthase (EC 2.7.8.-), encoded by F979_RS15880 or F979_RS22405.
- 2 Phosphatidylglycerol (13-methyltetradecanoyl, iso-C15) <-> cardiolipin (13-methyl-tetradecanoyl, iso-C15) + Glycerol in the cytosol. isopentadecanoyl-cardiolipin synthase (EC 2.7.8.-), encoded by F979_RS22405 or F979_RS15880.
- 2 Phosphatidylglycerol (14-methylpentadecanoyl, iso-C16) <-> cardiolipin (14-methyl-pentadecanoyl, iso-C16) + Glycerol in the cytosol. isohexadecanoyl-cardiolipin synthase (EC 2.7.8.-), encoded by F979_RS22405 or F979_RS15880.
- 2 Phosphatidylglycerol (15-methyl-hexadecanoyl, iso-C17) <-> cardiolipin (15-methyl-hexadecanoyl, iso-C17) + Glycerol in the cytosol. isoheptadecanoyl-cardiolipin synthase (EC 2.7.8.-), encoded by F979_RS22405 or F979_RS15880.
- ATP + Glycerol -> ADP + Glycerol 3-phosphate + H+ in the cytosol. Glycerol Kinase (EC 2.7.1.30), encoded by F979_RS21065.
- Dodecanoyl-ACP (n-C12:0ACP) + Glycerol 3-phosphate -> 1-acyl-sn-glycerol 3-phosphate(2-) + acyl carrier protein in the cytosol. glycerol-3-phosphate acyltransferase (C12:0) (EC 2.3.1.15), encoded by F979_RS04585.
- 1-acyl-sn-glycerol 3-phosphate(2-) + Dodecanoyl-ACP (n-C12:0ACP) -> acyl carrier protein + 1,2-didodecanoyl-sn-glycerol 3-phosphate in the cytosol. 1-tetradecanoyl-sn-glycerol 3-phosphate O-acyltransferase (n-C12:0) (EC 2.3.1.51), encoded by F979_RS21485 or F979_RS22410.
- CTP + H+ + 1,2-didodecanoyl-sn-glycerol 3-phosphate -> CDP-1,2-didodecanoylglycerol + Diphosphate in the cytosol. CDP-diacylglycerol synthetase (n-C12:0) (EC 2.7.7.41), encoded by F979_RS17315.
- CDP-1,2-didodecanoylglycerol + Glycerol 3-phosphate -> CMP + H+ + Phosphatidylglycerophosphate (didodecanoyl, n-C12:0) in the cytosol. Phosphatidylglycerol synthase (n-C12:0) (EC 2.7.8.5), encoded by F979_RS08395.
- H2O + Phosphatidylglycerophosphate (didodecanoyl, n-C12:0) -> Phosphatidylglycerol (didodecanoyl, n-C12:0) + phosphate in the cytosol. phosphatidylglycerol phosphate phosphatase (n-C14:0) (EC 3.1.3.27), encoded by F979_RS06215.
- CDP-1,2-didodecanoylglycerol + L-serine -> CMP + H+ + phosphatidylserine (didodecanoyl, n-C12:0) in the cytosol. Phosphatidylserine syntase (n-C12:0) (EC 2.7.8.8), encoded by F979_RS04205.
- H+ + phosphatidylserine (didodecanoyl, n-C12:0) -> CO2 + phosphatidylethanolamine (didodecanoyl, n-C12:0) in the cytosol. Phosphatidylserine decarboxylase (n-C12:0) (EC 4.1.1.65), encoded by F979_RS06155.
- 1-acyl-sn-glycerol 3-phosphate(2-) + H2O -> laurate + Glycerol 3-phosphate + H+ in the cytosol. Lysophospholipase L1 (2-acylglycerophosphotidate, n-C12:0) (EC 3.1.1.5), encoded by F979_RS17550 or F979_RS19155 or F979_RS19710 or F979_RS18020.
- Glycerol 3-phosphate + Myristoyl-ACP (n-C14:0ACP) -> 1-tetradecanoyl-sn-glycerol 3-phosphate + acyl carrier protein in the cytosol. glycerol-3-phosphate acyltransferase (C14:0) (EC 2.3.1.15), encoded by F979_RS04585.
- 1-tetradecanoyl-sn-glycerol 3-phosphate + Myristoyl-ACP (n-C14:0ACP) -> acyl carrier protein + 1,2-ditetradecanoyl-sn-glycerol 3-phosphate in the cytosol. 1-tetradecanoyl-sn-glycerol 3-phosphate O-acyltransferase (n-C14:0) (EC 2.3.1.51), encoded by F979_RS22410 or F979_RS21485.
- 1-tetradecanoyl-sn-glycerol 3-phosphate + H2O -> Glycerol 3-phosphate + H+ + tetradecanoate (n-C14:0) in the cytosol. Lysophospholipase L1 (2-acylglycerophosphotidate, n-C14:0) (EC 3.1.1.5), encoded by F979_RS19710 or F979_RS19155 or F979_RS18020 or F979_RS17550.
- Glycerol 3-phosphate + cis-tetradec-7-enoyl-[acyl-carrier protein] (n-C14:1) -> 1-tetradec-7-enoyl-sn-glycerol 3-phosphate + acyl carrier protein in the cytosol. glycerol-3-phosphate acyltransferase (C14:1) (EC 2.3.1.15), encoded by F979_RS04585.
- 1-tetradec-7-enoyl-sn-glycerol 3-phosphate + cis-tetradec-7-enoyl-[acyl-carrier protein] (n-C14:1) -> acyl carrier protein + 1,2-ditetradec-7-enoyl-sn-glycerol 3-phosphate in the cytosol. 1-tetradec-7-enoyl-sn-glycerol 3-phosphate O-acyltransferase (n-C14:1) (EC 2.3.1.51), encoded by F979_RS21485 or F979_RS22410.
- CTP + H+ + 1,2-ditetradec-7-enoyl-sn-glycerol 3-phosphate -> CDP-1,2-ditetradec-7-enoylglycerol + Diphosphate in the cytosol. CDP-diacylglycerol synthetase (n-C14:1) (EC 2.7.7.41), encoded by F979_RS17315.
- CDP-1,2-ditetradec-7-enoylglycerol + Glycerol 3-phosphate -> CMP + H+ + Phosphatidylglycerophosphate (ditetradec-7-enoyl, n-C14:1) in the cytosol. Phosphatidylglycerol synthase (n-C14:1) (EC 2.7.8.5), encoded by F979_RS08395.
- H2O + Phosphatidylglycerophosphate (ditetradec-7-enoyl, n-C14:1) -> Phosphatidylglycerol (ditetradec-7-enoyl, n-C14:1) + phosphate in the cytosol. phosphatidylglycerol phosphate phosphatase (n-C14:1) (EC 3.1.3.27), encoded by F979_RS06215.
- CDP-1,2-ditetradec-7-enoylglycerol + L-serine -> CMP + H+ + phosphatidylserine (ditetradec-7-enoyl, n-C14:1) in the cytosol. Phosphatidylserine syntase (n-C14:1) (EC 2.7.8.8), encoded by F979_RS04205.
- H+ + phosphatidylserine (ditetradec-7-enoyl, n-C14:1) -> CO2 + phosphatidylethanolamine (ditetradec-7-enoyl, n-C14:1) in the cytosol. Phosphatidylserine decarboxylase (n-C14:1) (EC 4.1.1.65), encoded by F979_RS06155.
- 1-tetradec-7-enoyl-sn-glycerol 3-phosphate + H2O -> Glycerol 3-phosphate + H+ + tetradecenoate (n-C14:1) in the cytosol. Lysophospholipase L1 (2-acylglycerophosphotidate, n-C14:1) (EC 3.1.1.5), encoded by F979_RS19710 or F979_RS19155 or F979_RS18020 or F979_RS17550.
- Glycerol 3-phosphate + Palmitoyl-ACP (n-C16:0ACP) -> 1-hexadecanoyl-sn-glycerol 3-phosphate + acyl carrier protein in the cytosol. glycerol-3-phosphate acyltransferase (C16:0) (EC 2.3.1.15), encoded by F979_RS04585.
- 1-hexadecanoyl-sn-glycerol 3-phosphate + Palmitoyl-CoA (n-C16:0CoA) -> CoA + 1,2-dihexadecanoyl-sn-glycerol 3-phosphate in the cytosol. palmitoyl-1-acylglycerol-3-phosphate O-acyltransferase (EC 2.3.1.51), encoded by F979_RS21485 or F979_RS22410.
- CTP + H+ + 1,2-dihexadecanoyl-sn-glycerol 3-phosphate -> CDP-1,2-dihexadecanoylglycerol + Diphosphate in the cytosol. CDP-diacylglycerol synthetase (n-C16:0) (EC 2.7.7.41), encoded by F979_RS17315.
- CDP-1,2-dihexadecanoylglycerol + Glycerol 3-phosphate -> CMP + H+ + Phosphatidylglycerophosphate (dihexadecanoyl, n-C16:0) in the cytosol. Phosphatidylglycerol synthase (n-C16:0) (EC 2.7.8.5), encoded by F979_RS08395.
- H2O + Phosphatidylglycerophosphate (dihexadecanoyl, n-C16:0) -> Phosphatidylglycerol (dihexadecanoyl, n-C16:0) + phosphate in the cytosol. phosphatidylglycerol phosphate phosphatase (n-C16:0) (EC 3.1.3.27), encoded by F979_RS06215.
- CDP-1,2-dihexadecanoylglycerol + L-serine -> CMP + H+ + phosphatidylserine (dihexadecanoyl, n-C16:0) in the cytosol. Phosphatidylserine syntase (n-C16:0) (EC 2.7.8.8), encoded by F979_RS04205.
- H+ + phosphatidylserine (dihexadecanoyl, n-C16:0) -> CO2 + phosphatidylethanolamine (dihexadecanoyl, n-C16:0) in the cytosol. Phosphatidylserine decarboxylase (n-C16:0) (EC 4.1.1.65), encoded by F979_RS06155.
- 1-hexadecanoyl-sn-glycerol 3-phosphate + Palmitoyl-ACP (n-C16:0ACP) -> acyl carrier protein + 1,2-dihexadecanoyl-sn-glycerol 3-phosphate in the cytosol. 1-hexadecanoyl-sn-glycerol 3-phosphate O-acyltransferase (n-C16:0) (EC 2.3.1.51), encoded by F979_RS22410 or F979_RS21485.
- 1-hexadecanoyl-sn-glycerol 3-phosphate + H2O -> Glycerol 3-phosphate + H+ + Hexadecanoate (n-C16:0) in the cytosol. Lysophospholipase L1 (2-acylglycerophosphotidate, n-C16:0) (EC 3.1.1.5), encoded by F979_RS17550 or F979_RS19710 or F979_RS19155 or F979_RS18020.
- Glycerol 3-phosphate + cis-hexadec-9-enoyl-[acyl-carrier protein] (n-C16:1) -> 1-hexadec-9-enoyl-sn-glycerol 3-phosphate + acyl carrier protein in the cytosol. glycerol-3-phosphate acyltransferase (C16:1) (EC 2.3.1.15), encoded by F979_RS04585.
- 1-hexadec-9-enoyl-sn-glycerol 3-phosphate + cis-hexadec-9-enoyl-[acyl-carrier protein] (n-C16:1) -> acyl carrier protein + 1,2-dihexadec-9-enoyl-sn-glycerol 3-phosphate in the cytosol. 1-hexadec-7-enoyl-sn-glycerol 3-phosphate O-acyltransferase (n-C16:1) (EC 2.3.1.51), encoded by F979_RS21485 or F979_RS22410.
- CTP + H+ + 1,2-dihexadec-9-enoyl-sn-glycerol 3-phosphate -> CDP-1,2-dihexadec-9-enoylglycerol + Diphosphate in the cytosol. CDP-diacylglycerol synthetase (n-C16:1) (EC 2.7.7.41), encoded by F979_RS17315.
- CDP-1,2-dihexadec-9-enoylglycerol + Glycerol 3-phosphate -> CMP + H+ + Phosphatidylglycerophosphate (dihexadec-9-enoyl, n-C16:1) in the cytosol. Phosphatidylglycerol synthase (n-C16:1) (EC 2.7.8.5), encoded by F979_RS08395.
- H2O + Phosphatidylglycerophosphate (dihexadec-9-enoyl, n-C16:1) -> Phosphatidylglycerol (dihexadec-9-enoyl, n-C16:1) + phosphate in the cytosol. phosphatidylglycerol phosphate phosphatase (n-C16:1) (EC 3.1.3.27), encoded by F979_RS06215.
- CDP-1,2-dihexadec-9-enoylglycerol + L-serine -> CMP + H+ + phosphatidylserine (dihexadec-9-enoyl, n-C16:1) in the cytosol. Phosphatidylserine syntase (n-C16:1) (EC 2.7.8.8), encoded by F979_RS04205.
- H+ + phosphatidylserine (dihexadec-9-enoyl, n-C16:1) -> CO2 + phosphatidylethanolamine (dihexadec-9enoyl, n-C16:1) in the cytosol. Phosphatidylserine decarboxylase (n-C16:1) (EC 4.1.1.65), encoded by F979_RS06155.
- 1-hexadec-9-enoyl-sn-glycerol 3-phosphate + H2O -> Glycerol 3-phosphate + H+ + Hexadecenoate (n-C16:1) in the cytosol. Lysophospholipase L1 (2-acylglycerophosphotidate, n-C16:1) (EC 3.1.1.5), encoded by F979_RS17550 or F979_RS18020 or F979_RS19155 or F979_RS19710.
- Glycerol 3-phosphate + Octadecanoyl-ACP (n-C18:0ACP) -> 1-octadecanoyl-sn-glycerol 3-phosphate + acyl carrier protein in the cytosol. glycerol-3-phosphate acyltransferase (C18:0) (EC 2.3.1.15), encoded by F979_RS04585.
- 1-octadecanoyl-sn-glycerol 3-phosphate + Stearoyl-CoA (n-C18:0CoA) -> CoA + 1,2-dioctadecanoyl-sn-glycerol 3-phosphate in the cytosol. stearoyl-1-acylglycerol-3-phosphate O-acyltransferase (EC 2.3.1.51), encoded by F979_RS22410 or F979_RS21485.
- CTP + H+ + 1,2-dioctadecanoyl-sn-glycerol 3-phosphate -> CDP-1,2-dioctadecanoylglycerol + Diphosphate in the cytosol. CDP-diacylglycerol synthetase (n-C18:0) (EC 2.7.7.41), encoded by F979_RS17315.
- CDP-1,2-dioctadecanoylglycerol + Glycerol 3-phosphate -> CMP + H+ + Phosphatidylglycerophosphate (dioctadecanoyl, n-C18:0) in the cytosol. Phosphatidylglycerol synthase (n-C18:0) (EC 2.7.8.5), encoded by F979_RS08395.
- H2O + Phosphatidylglycerophosphate (dioctadecanoyl, n-C18:0) -> Phosphatidylglycerol (dioctadecanoyl, n-C18:0) + phosphate in the cytosol. phosphatidylglycerol phosphate phosphatase (n-C18:0) (EC 3.1.3.27), encoded by F979_RS06215.
- CDP-1,2-dioctadecanoylglycerol + L-serine -> CMP + H+ + phosphatidylserine (dioctadecanoyl, n-C18:0) in the cytosol. Phosphatidylserine syntase (n-C18:0) (EC 2.7.8.8), encoded by F979_RS04205.
- H+ + phosphatidylserine (dioctadecanoyl, n-C18:0) -> CO2 + phosphatidylethanolamine (dioctadecanoyl, n-C18:0) in the cytosol. Phosphatidylserine decarboxylase (n-C18:0) (EC 4.1.1.65), encoded by F979_RS06155.
- 1-octadecanoyl-sn-glycerol 3-phosphate + Octadecanoyl-ACP (n-C18:0ACP) -> acyl carrier protein + 1,2-dioctadecanoyl-sn-glycerol 3-phosphate in the cytosol. 1-octadecanoyl-sn-glycerol 3-phosphate O-acyltransferase (n-C18:0) (EC 2.3.1.51), encoded by F979_RS22410 or F979_RS21485.
- 1-octadecanoyl-sn-glycerol 3-phosphate + H2O -> Glycerol 3-phosphate + H+ + octadecanoate (n-C18:0) in the cytosol. Lysophospholipase L1 (2-acylglycerophosphotidate, n-C18:0) (EC 3.1.1.5), encoded by F979_RS19710 or F979_RS19155 or F979_RS18020 or F979_RS17550.
- Glycerol 3-phosphate + cis-octadec-11-enoyl-[acyl-carrier protein] (n-C18:1) -> 1-octadec-11-enoyl-sn-glycerol 3-phosphate + acyl carrier protein in the cytosol. glycerol-3-phosphate acyltransferase (C18:1) (EC 2.3.1.15), encoded by F979_RS04585.
- 1-octadec-11-enoyl-sn-glycerol 3-phosphate + cis-octadec-11-enoyl-[acyl-carrier protein] (n-C18:1) -> acyl carrier protein + 1,2-dioctadec-11-enoyl-sn-glycerol 3-phosphate in the cytosol. 1-octadec-7-enoyl-sn-glycerol 3-phosphate O-acyltransferase (n-C18:1) (EC 2.3.1.51), encoded by F979_RS22410 or F979_RS21485.
- CTP + H+ + 1,2-dioctadec-11-enoyl-sn-glycerol 3-phosphate -> CDP-1,2-dioctadec-11-enoylglycerol + Diphosphate in the cytosol. CDP-diacylglycerol synthetase (n-C18:1) (EC 2.7.7.41), encoded by F979_RS17315.
- CDP-1,2-dioctadec-11-enoylglycerol + Glycerol 3-phosphate -> CMP + H+ + Phosphatidylglycerophosphate (dioctadec-11-enoyl, n-C18:1) in the cytosol. Phosphatidylglycerol synthase (n-C18:1) (EC 2.7.8.5), encoded by F979_RS08395.
- H2O + Phosphatidylglycerophosphate (dioctadec-11-enoyl, n-C18:1) -> Phosphatidylglycerol (dioctadec-11-enoyl, n-C18:1) + phosphate in the cytosol. phosphatidylglycerol phosphate phosphatase (n-C18:1) (EC 3.1.3.27), encoded by F979_RS06215.
- CDP-1,2-dioctadec-11-enoylglycerol + L-serine -> CMP + H+ + phosphatidylserine (dioctadec-11-enoyl, n-C18:1) in the cytosol. Phosphatidylserine syntase (n-C18:1) (EC 2.7.8.8), encoded by F979_RS04205.
- H+ + phosphatidylserine (dioctadec-11-enoyl, n-C18:1) -> CO2 + phosphatidylethanolamine (dioctadec-11-enoyl, n-C18:1) in the cytosol. Phosphatidylserine decarboxylase (n-C18:1) (EC 4.1.1.65), encoded by F979_RS06155.
- 1-octadec-11-enoyl-sn-glycerol 3-phosphate + H2O -> Glycerol 3-phosphate + H+ + octadecenoate (n-C18:1) in the cytosol. Lysophospholipase L1 (2-acylglycerophosphotidate, n-C18:1) (EC 3.1.1.5), encoded by F979_RS19710 or F979_RS19155 or F979_RS18020 or F979_RS17550.
- fa4coa,Anteiso-C15:0 CoA Anteisopentadecanoyl-CoA + Glycerol 3-phosphate + H+ -> 1-anteisopentadecanoyl-sn-glycerol 3-phosphate (12-methyl-tetradecanoyl, anteiso-C15) + CoA in the cytosol. anteisopentadecanoyl-glycerol-3-phosphate O-acyltransferase (EC 2.3.1.15), encoded by F979_RS04585.
- 1-anteisopentadecanoyl-sn-glycerol 3-phosphate (12-methyl-tetradecanoyl, anteiso-C15) + fa4coa,Anteiso-C15:0 CoA Anteisopentadecanoyl-CoA -> CoA + H+ + 1,2-dianteisopentadecanoyl-sn-glycerol 3-phosphate (12-methyl-tetradecanoyl, anteiso-C15) in the cytosol. anteisopentadecanoyl-1-acylglycerol-3-phosphate O-acyltransferase (EC 2.3.1.51), encoded by F979_RS21485 or F979_RS22410.
- CTP + H+ + 1,2-dianteisopentadecanoyl-sn-glycerol 3-phosphate (12-methyl-tetradecanoyl, anteiso-C15) -> CDP-1,2-dianteisopentadecanoylglycerol (12-methyl-tetradecanoyl, anteiso-C15) + Diphosphate in the cytosol. anteisopentadecanoyl-phosphatidate cytidylyltransferase (EC 2.7.7.41), encoded by F979_RS17315.
- CDP-1,2-dianteisopentadecanoylglycerol (12-methyl-tetradecanoyl, anteiso-C15) + Glycerol 3-phosphate -> CMP + H+ + Phosphatidylglycerophosphate (12-methyl-tetradecanoyl, anteiso-C15) in the cytosol. anteisopentadecanoyl-CDPdiacylglycerolsn-glycerol-3-phosphate 3-phosphatidyltransferase (EC 2.7.8.5), encoded by F979_RS08395.
- H2O + Phosphatidylglycerophosphate (12-methyl-tetradecanoyl, anteiso-C15) -> Phosphatidylglycerol (12-methyl-tetradecanoyl, anteiso-C15) + phosphate in the cytosol. anteisopentadecanoyl-Phosphatidylglycerophosphate phosphohydrolase (EC 3.1.3.27), encoded by F979_RS06215.
- CDP-1,2-dianteisopentadecanoylglycerol (12-methyl-tetradecanoyl, anteiso-C15) + L-serine -> CMP + H+ + Phosphatidylserine (12-methyl-tetradecanoyl, anteiso-C15) in the cytosol. anteisopentadecanoyl-CDPdiacylglycerol-serine O-phosphatidyltransferase (EC 2.7.8.8), encoded by F979_RS04205.
- H+ + Phosphatidylserine (12-methyl-tetradecanoyl, anteiso-C15) -> CO2 + Phosphatidylethanolamine (12-methyl-tetradecanoyl, anteiso-C15) in the cytosol. anteisopentadecanoyl-phosphatidylserine decarboxylase (EC 4.1.1.65), encoded by F979_RS06155.
- fa12coa,Anteiso-C17:0 CoA Anteisoheptadecanoyl-CoA + Glycerol 3-phosphate -> 1-anteisoheptadecanoyl-sn-glycerol 3-phosphate (14-methyl-hexadecanoyl, anteiso-C17) + CoA in the cytosol. anteisoheptadecanoyl-glycerol-3-phosphate O-acyltransferase (EC 2.3.1.15), encoded by F979_RS04585.
- 1-anteisoheptadecanoyl-sn-glycerol 3-phosphate (14-methyl-hexadecanoyl, anteiso-C17) + fa12coa,Anteiso-C17:0 CoA Anteisoheptadecanoyl-CoA -> CoA + 1,2-dianteisoheptadecanoyl-sn-glycerol 3-phosphate (14-methyl-hexadecanoyl, anteiso-C17) in the cytosol. anteisoheptadecanoyl-1-acylglycerol-3-phosphate O-acyltransferase (EC 2.3.1.51), encoded by F979_RS21485 or F979_RS22410.
- CTP + H+ + 1,2-dianteisoheptadecanoyl-sn-glycerol 3-phosphate (14-methyl-hexadecanoyl, anteiso-C17) -> CDP-1,2-dianteisoheptadecanoylglycerol (14-methyl-hexadecanoyl, anteiso-C17) + Diphosphate in the cytosol. anteisoheptadecanoyl-phosphatidate cytidylyltransferase (EC 2.7.7.41), encoded by F979_RS17315.
- CDP-1,2-dianteisoheptadecanoylglycerol (14-methyl-hexadecanoyl, anteiso-C17) + Glycerol 3-phosphate -> CMP + H+ + Phosphatidylglycerophosphate (14-methyl-hexadecanoyl, anteiso-C17) in the cytosol. anteisoheptadecanoyl-CDPdiacylglycerolsn-glycerol-3-phosphate 3-phosphatidyltransferase (EC 2.7.8.5), encoded by F979_RS08395.
- H2O + Phosphatidylglycerophosphate (14-methyl-hexadecanoyl, anteiso-C17) -> Phosphatidylglycerol (14-methyl-hexadecanoyl, anteiso-C17) + phosphate in the cytosol. anteisoheptadecanoyl-Phosphatidylglycerophosphate phosphohydrolase (EC 3.1.3.27), encoded by F979_RS06215.
- CDP-1,2-dianteisoheptadecanoylglycerol (14-methyl-hexadecanoyl, anteiso-C17) + L-serine -> CMP + H+ + Phosphatidylserine (14-methyl-hexadecanoyl, anteiso-C17) in the cytosol. anteisoheptadecanoyl-CDPdiacylglycerol-serine O-phosphatidyltransferase (EC 2.7.8.8), encoded by F979_RS04205.
- H+ + Phosphatidylserine (14-methyl-hexadecanoyl, anteiso-C17) -> CO2 + Phosphatidylethanolamine (14-methyl-hexadecanoyl, anteiso-C17) in the cytosol. anteisoheptadecanoyl-phosphatidylserine decarboxylase (EC 4.1.1.65), encoded by F979_RS06155.
- Glycerol 3-phosphate + H+ + fa1coa,Iso-C14:0 CoA Isotetradecanoyl-CoA -> 1-isotetradecanoyl-sn-glycerol 3-phosphate (12-methyl-tridecanoyl, iso-C14) + CoA in the cytosol. isotetradecanoyl-glycerol-3-phosphate O-acyltransferase (EC 2.3.1.15), encoded by F979_RS04585.
- 1-isotetradecanoyl-sn-glycerol 3-phosphate (12-methyl-tridecanoyl, iso-C14) + fa1coa,Iso-C14:0 CoA Isotetradecanoyl-CoA -> CoA + H+ + 1,2-diisotetradecanoyl-sn-glycerol 3-phosphate (12-methyl-tridecanoyl, iso-C14) in the cytosol. isotetradecanoyl-1-acylglycerol-3-phosphate O-acyltransferase (EC 2.3.1.51), encoded by F979_RS22410 or F979_RS21485.